One subsystem of Path2Models BMID000000141599, a genome-scale metabolic model of Ailuropoda melanoleuca: 13 reactions and 7 genes.
The model assigns no subsystems; reactions are grouped by the KEGG pathway of their KEGG reaction, so a group may be only a fragment of its pathway. Arrows are two-way because the pipeline did not curate directions.

reaction | equation | compartment | EC | gene rule | PMID
Pyridoxamine-5'-phosphate:oxygen oxidoreductase (deaminating) | H2O + pyridoxamine 5'-phosphate(1-) + dioxygen <=> NH4(+) + pyridoxal 5'-phosphate + hydrogen peroxide | intracellular | 1.4.3.5 | PNPO | -
Pyridoxamine:oxygen oxidoreductase (deaminating) | H2O + dioxygen + pyridoxaminium(1+) <=> NH4(+) + hydrogen peroxide + pyridoxal | intracellular | 1.4.3.5 | PNPO | -
pyridoxal:oxygen 4-oxidoreductase | H2O + pyridoxal + dioxygen <=> H(+) + 4-pyridoxate + hydrogen peroxide | intracellular | 1.2.3.1, 1.2.3.8 | AOX4 or AOX2 or AOX1 | -
pyridoxal-5'-phosphate phosphohydrolase | pyridoxal + phosphate <=> pyridoxal 5'-phosphate + H2O | intracellular | 3.1.3.74 | PHOSPHO2 or PDXK | -
ATP:pyridoxal 5'-phosphotransferase | H(+) + pyridoxal 5'-phosphate + ADP <=> ATP + pyridoxal | intracellular | 2.7.1.35 | PDXK or PHOSPHO2 | -
Pyridoxine:oxygen oxidoreductase (deaminating) | dioxygen + pyridoxine <=> hydrogen peroxide + pyridoxal | intracellular | 1.1.3.12, 1.4.3.5 | PNPO | -
Pyridoxine:NADP+ 4-oxidoreductase | H(+) + pyridoxal + NADPH <=> pyridoxine + NADP(+) | intracellular | 1.1.1.65 | PNPO | -
pyridoxine-5'-phosphate phosphohydrolase | H2O + pyridoxine 5'-phosphate(2-) <=> pyridoxine + phosphate | intracellular | 3.1.3.74 | PHOSPHO2 or PDXK | -
ATP:pyridoxine 5'-phosphotransferase | H(+) + pyridoxine 5'-phosphate(2-) + ADP <=> ATP + pyridoxine | intracellular | 2.7.1.-, 2.7.1.35 | PDXK or PHOSPHO2 | -
Pyridoxine 5-phosphate:oxygen oxidoreductase | dioxygen + pyridoxine 5'-phosphate(2-) <=> pyridoxal 5'-phosphate + hydrogen peroxide | intracellular | 1.4.3.5 | PNPO | -
pyridoxamine-5'-phosphate phosphohydrolase | H2O + pyridoxamine 5'-phosphate(1-) <=> pyridoxaminium(1+) + phosphate | intracellular | 3.1.3.74 | PHOSPHO2 or PDXK | -
ATP:pyridoxal 5'-phosphotransferase | H(+) + pyridoxamine 5'-phosphate(1-) + ADP <=> ATP + pyridoxaminium(1+) | intracellular | 2.7.1.35 | PDXK or PHOSPHO2 | -
O-Phospho-4-hydroxy-L-threonine:2-oxoglutarate aminotransferase | 2-oxoglutarate + 4-(phosphonooxy)-L-threonine <=> (R)-3-hydroxy-2-oxo-4-(phosphonatoooxy)butanoate + L-glutamate | intracellular | 2.6.1.52 | LOC100479140 | -

Genes: AOX4, AOX2, AOX1, PNPO, PHOSPHO2, PDXK, LOC100479140

Subsystem: Vitamin B6 metabolism